Arginine biosynthesis - Bacillus sp. WR11
KEGG pathway bawr00220
Organism: Bacillus sp. WR11 (Prokaryotes > Bacteria > Bacilli > Bacillus)
Derived from the reference map by orthology, which does not show that the pathway is active here.
Only part of this genome's gene assignments is listed here.
Class: Metabolism > Amino acid metabolism

Ornithine-ammonia cycle (module M00978, partly present)
1. Ammonia => L-Glutamine. ATP + L-Glutamate + Ammonia <=> ADP + Orthophosphate + L-Glutamine (R00253, EC 6.3.1.2). Catalysed by glutamine synthetase: glnA (D9C22_09320).
2. L-Glutamine => Carbamoyl phosphate. 2 ATP + L-Glutamine + HCO3- + H2O <=> 2 ADP + Orthophosphate + L-Glutamate + Carbamoyl phosphate (R00575, EC 6.3.5.5). Catalysed by carbamoyl-phosphate synthase large subunit: D9C22_06000.
3. Carbamoyl phosphate => L-Citrulline. Carbamoyl phosphate + L-Ornithine <=> Orthophosphate + L-Citrulline (R01398, EC 2.1.3.3). Catalysed by ornithine carbamoyltransferase: argF (D9C22_06005).
4. L-Citrulline => N-(L-Arginino)succinate. Reaction R01954.
5. N-(L-Arginino)succinate => L-Arginine. N-(L-Arginino)succinate <=> Fumarate + L-Arginine (R01086, EC 4.3.2.1). Catalysed by argininosuccinate lyase: argH (D9C22_15735).
6. L-Arginine => CO2 + Ammonia. Reaction R13308.

Further reactions
  N-Acetyl-L-glutamate => N-Acetyl-L-glutamate 5-phosphate. ATP + N-Acetyl-L-glutamate <=> ADP + N-Acetyl-L-glutamate 5-phosphate (R02649, EC 2.7.2.8). Catalysed by acetylglutamate kinase: argB (D9C22_05985).
  L-Arginine => L-Ornithine + Urea. L-Arginine + H2O <=> L-Ornithine + Urea (R00551, EC 3.5.3.1). Catalysed by arginase: rocF (D9C22_21650).
  L-Glutamine => Ammonia. L-Glutamine + H2O <=> L-Glutamate + Ammonia (R00256, EC 3.5.1.2, 6.3.5.5). Catalysed by carbamoyl-phosphate synthase large subunit: D9C22_06000; phosphoribosylformylglycinamidine synthase subunit PurQ / glutaminase: purQ (D9C22_03515).
  Urea => Ammonia + HCO3-. Urea + 2 H2O <=> HCO3- + 2 Ammonia (R13420, EC 3.5.1.5). Catalysed by urease subunit alpha: ureC (D9C22_19655); urease subunit beta: ureB (D9C22_19660); urease subunit gamma: ureA (D9C22_19665).
  2-Oxoglutarate => L-Glutamate. L-Aspartate + 2-Oxoglutarate <=> Oxaloacetate + L-Glutamate (R00355, EC 2.6.1.1). Catalysed by aspartate aminotransferase: D9C22_11965.
